lactis_constrained (AndrasHartmann/OptPipe): Sterol Biosynthesis
Organism: Lactococcus cremoris subsp. cremoris MG1363
4 reactions and 4 genes.

reaction | equation | compartment | EC | gene rule | PMID
HMGCOAR: Hydroxymethylglutaryl CoA reductase | Coenzyme_A + R Mevalonate + 2 NADP+ <=> 2 H + Hydroxymethylglutaryl_CoA + 2 Nicotinamide adenine dinucleotide phosphate reduced | cytoplasm | 1.1.1.34 | llmg_0931 | -
MEVK: mevalonate kinase | ATP + R Mevalonate => R 5 Phosphomevalonate + ADP + H | cytoplasm | - | llmg_0425 | -
PMEVK: phosphomevalonate kinase | R 5 Phosphomevalonate + ATP => R 5 Diphosphomevalonate + ADP | cytoplasm | 2.7.4.2 | llmg_0427 | -
DPMVD: diphosphomevalonate decarboxylase | R 5 Diphosphomevalonate + ATP => ADP + CO2 + Isopentenyl_diphosphate + Phosphate | cytoplasm | 4.1.1.33 | llmg_0426 | -

Genes: llmg_0426, llmg_0931, llmg_0425, llmg_0427